PlantCoreMetabolism v2.0.0 (ljs1002/A-role-for-fermentation-in-aerobic-conditions-as-revealed-by-computational-analysis): Calvin-Benson-Basshamcycle
Organism: an organism or community that the file does not name
18 reactions.

reaction | equation | compartment | EC | gene rule | PMID
F16ALDOLASE-RXN:Fructose-bisphosphate aldolase | FRUCTOSE-16-DIPHOSPHATE <=> DIHYDROXY-ACETONE-PHOSPHATE + Glyceraldehyde3-phosphate | plastid | 4.1.2.13 | - | -
TRIOSEPISOMERIZATION-RXN:Triosephosphate isomerase | Glyceraldehyde3-phosphate <=> DIHYDROXY-ACETONE-PHOSPHATE | plastid | 5.3.1.1 | - | -
SEDOBISALDOL-RXN:NIL | ERYTHROSE-4P + DIHYDROXY-ACETONE-PHOSPHATE => D-SEDOHEPTULOSE-1-7-P2 | plastid | 4.1.2.- | - | -
SEDOHEPTULOSE-BISPHOSPHATASE-RXN:Sedoheptulose-bisphosphatase | H2O + D-SEDOHEPTULOSE-1-7-P2 => D-SEDOHEPTULOSE-7-P + Pi | plastid | 3.1.3.37 | - | -
1TRANSKETO-RXN:Transketolase | Glyceraldehyde3-phosphate + D-SEDOHEPTULOSE-7-P <=> RIBOSE_5P + XYLULOSE-5-PHOSPHATE | plastid | 2.2.1.1 | - | -
RIB5PISOM-RXN:Ribose 5-phosphate epimerase | RIBOSE_5P <=> RIBULOSE-5P | plastid | 5.3.1.6 | - | -
RIBULP3EPIM-RXN:ribulose phosphate 3-epimerase | RIBULOSE-5P <=> XYLULOSE-5-PHOSPHATE | plastid | 5.1.3.1 | - | -
2TRANSKETO-RXN:Transketolase | ERYTHROSE-4P + XYLULOSE-5-PHOSPHATE <=> FRUCTOSE-6P + Glyceraldehyde3-phosphate | plastid | 2.2.1.1 | - | -
PHOSPHORIBULOKINASE-RXN:Phosphoribulokinase | RIBULOSE-5P + 0.1 aATP + 0.9 ATP => 0.9 H+ + D-RIBULOSE-15-P2 + 0.8 ADP + 0.2 aADP | plastid | 2.7.1.19 | - | -
RIBULOSE-BISPHOSPHATE-CARBOXYLASE-RXN:Ribulose-bisphosphate carboxylase | H2O + CARBON-DIOXIDE + D-RIBULOSE-15-P2 => 2 3-Phosphoglycerate + 2 H+ | plastid | 4.1.1.39 | - | -
PHOSGLYPHOS-RXN:Phosphoglycerate kinase | 0.1 H+ + 0.1 aATP + 3-Phosphoglycerate + 0.9 ATP <=> 1,3-Bisphospho-D-glycerate + 0.2 aADP + 0.8 ADP | plastid | 2.7.2.3 | - | -
1.2.1.13-RXN:Glyceraldehyde-3-phosphate dehydrogenase (NADP+) (phosphorylating) | 1,3-Bisphospho-D-glycerate + NADPH + H+ => NADP + Glyceraldehyde3-phosphate + Pi | plastid | 1.2.1.13 | - | -
F16ALDOLASE-RXN:Fructose-bisphosphate aldolase | FRUCTOSE-16-DIPHOSPHATE <=> Glyceraldehyde3-phosphate + DIHYDROXY-ACETONE-PHOSPHATE | cytoplasm | 4.1.2.13 | - | -
TRIOSEPISOMERIZATION-RXN:Triosephosphate isomerase | Glyceraldehyde3-phosphate <=> DIHYDROXY-ACETONE-PHOSPHATE | cytoplasm | 5.3.1.1 | - | -
RIBULP3EPIM-RXN:ribulose phosphate 3-epimerase | RIBULOSE-5P <=> XYLULOSE-5-PHOSPHATE | cytoplasm | 5.1.3.1 | - | -
F16BDEPHOS-RXN:Fructose-bisphosphatase | H2O + 0.3 H+ + FRUCTOSE-16-DIPHOSPHATE => FRUCTOSE-6P + 0.7 Pi + 0.3 aPi | cytoplasm | 3.1.3.11 | - | -
F16BDEPHOS-RXN:Fructose-bisphosphatase | H2O + FRUCTOSE-16-DIPHOSPHATE => Pi + FRUCTOSE-6P | plastid | 3.1.3.11 | - | -
PHOSGLYPHOS-RXN:Phosphoglycerate kinase | 0.65 ATP + 0.35 aATP + 0.15 H+ + 3-Phosphoglycerate <=> 1,3-Bisphospho-D-glycerate + 0.5 ADP + 0.5 aADP | cytoplasm | 2.7.2.3 | - | -